phospholipid biosynthesis (CL(15:0/14:0(3-OH)/14:0/14:0)) (PW001947)

Organism: Escherichia coli K-12 MG1655
Source: ECMDB

Reactions of these enzymes among the pathway's metabolites:
1. Dihydroxyacetone phosphate + Hydrogen Ion + NADPH => NADP + Glycerol 3-phosphate; enzyme: Glycerol-3-phosphate dehydrogenase [NAD(P)+] (gpsA)
2. DG(15:0/14:0(3-OH)/0:0) + Cytidine triphosphate + Hydrogen Ion => Pyrophosphate + CDP-DG(15:0/14:0(3-OH)); enzyme: Phosphatidate cytidylyltransferase (cdsA)
3. CDP-DG(15:0/14:0(3-OH)) + L-Serine => PS(15:0/14:0(3-OH)) + Cytidine monophosphate + Hydrogen Ion; enzyme: CDP-diacylglycerol--serine O-phosphatidyltransferase (pssA)
4. PS(15:0/14:0(3-OH)) + Hydrogen Ion => PE(15:0/14:0(3-OH)) + Carbon dioxide; enzyme: Phosphatidylserine decarboxylase proenzyme (psd)
5. PE(15:0/14:0(3-OH)) + PG(14:0/14:0) => Ethanolamine + CL(15:0/14:0(3-OH)/14:0/14:0); enzyme: Cardiolipin synthase C (clsC)

Proteins:
1-acyl-sn-glycerol-3-phosphate acyltransferase (plsC, b3018, P26647); Acyl carrier protein (acpP, b1094, P0A6A8); CDP-diacylglycerol--serine O-phosphatidyltransferase (pssA, b2585, P23830); Cardiolipin synthase C (clsC, b1046, P75919); Glycerol-3-phosphate acyltransferase (plsB, b4041, P0A7A7); Glycerol-3-phosphate dehydrogenase [NAD(P)+] (gpsA, b3608, P0A6S7); Phosphatidate cytidylyltransferase (cdsA, b0175, P0ABG1); Phosphatidylserine decarboxylase proenzyme (psd, b4160, P0A8K1)

Metabolites:
CDP-DG(15:0/14:0(3-OH)); CL(15:0/14:0(3-OH)/14:0/14:0); Carbon dioxide; Coenzyme A; Cytidine monophosphate; Cytidine triphosphate; DG(15:0/14:0(3-OH)/0:0); DG(19:1(9Z)/18:1(9Z)/0:0); Dihydroxyacetone phosphate; Ethanolamine; Glycerol 3-phosphate; Hydrogen ion; L-Serine; LPA(18:1(9Z)/0:0); NADP; NADPH; Octadecenoyl-CoA (N-C18:1CoA); PE(15:0/14:0(3-OH)); PG(14:0/14:0); PS(15:0/14:0(3-OH)); Pyrophosphate; Stearoyl-CoA